Pathway: Butanoate metabolism - Rhodopseudomonas palustris DX-1
KEGG pathway rpx00650
Organism: Rhodopseudomonas palustris DX-1 (Prokaryotes > Bacteria > Alphaproteobacteria > Rhodopseudomonas)
The steps and any description are KEGG's general ones. This genome's genes are matched to them by orthology.
Only part of this genome's gene assignments is listed here.
Class: Metabolism > Carbohydrate metabolism

GABA (gamma-Aminobutyrate) shunt (module M00027, partly present):
(1) L-Glutamate => 4-Aminobutanoate. Reaction R00261.
(2) 4-Aminobutanoate <=> Succinate semialdehyde. 4-Aminobutanoate + 2-Oxoglutarate <=> Succinate semialdehyde + L-Glutamate (R01648, EC 2.6.1.19). Catalysed by 4-aminobutyrate aminotransferase / (S)-3-amino-2-methylpropionate transaminase / 5-aminovalerate transaminase: Rpdx1_2440.
(3) Succinate semialdehyde => Succinate. Succinate semialdehyde + NAD+ + H2O <=> Succinate + NADH + H+ (R00713, EC 1.2.1.16). Catalysed by succinate-semialdehyde dehydrogenase / glutarate-semialdehyde dehydrogenase: Rpdx1_0159, Rpdx1_0594, Rpdx1_2441. Alternatively: Succinate semialdehyde + NADP+ + H2O <=> Succinate + NADPH + H+ (R00714, EC 1.2.1.16, 1.2.1.79). Catalysed by succinate-semialdehyde dehydrogenase / glutarate-semialdehyde dehydrogenase: Rpdx1_0159, Rpdx1_0594, Rpdx1_2441.

Ketone body biosynthesis, acetyl-CoA => acetoacetate/3-hydroxybutyrate/acetone (module M00088, partly present):
(1) Acetyl-CoA <=> Acetoacetyl-CoA. 2 Acetyl-CoA <=> CoA + Acetoacetyl-CoA (R00238, EC 2.3.1.16, 2.3.1.9). Catalysed by acetyl-CoA C-acetyltransferase: Rpdx1_0561, Rpdx1_0977, Rpdx1_1635, Rpdx1_1908, Rpdx1_2237, Rpdx1_3601, Rpdx1_3775, Rpdx1_3821, Rpdx1_4564.
(2) Acetoacetyl-CoA + Acetyl-CoA => (S)-3-Hydroxy-3-methylglutaryl-CoA. Reaction R01978.
(3) (S)-3-Hydroxy-3-methylglutaryl-CoA => Acetoacetate + Acetyl-CoA. (S)-3-Hydroxy-3-methylglutaryl-CoA <=> Acetyl-CoA + Acetoacetate (R01360, EC 4.1.3.4). Catalysed by hydroxymethylglutaryl-CoA lyase: Rpdx1_2925.
(4) Acetoacetate <=> (R)-3-Hydroxybutanoate. (R)-3-Hydroxybutanoate + NAD+ <=> Acetoacetate + NADH + H+ (R01361, EC 1.1.1.30). Catalysed by 3-hydroxybutyrate dehydrogenase: Rpdx1_4423.
(5) From the product of step 3: Acetoacetate => Acetone. Reaction R01366.

Further reactions:
* Acetoacetate <=> Acetoacetyl-CoA. Succinyl-CoA + Acetoacetate <=> Succinate + Acetoacetyl-CoA (R00410, EC 2.8.3.5). Catalysed by 3-oxoacid CoA-transferase subunit A: Rpdx1_4368; 3-oxoacid CoA-transferase subunit B: Rpdx1_4367.
* Methyl acetate => Methanol. Methyl acetate + H2O <=> Acetate + Methanol (R10705, EC 3.1.1.114). Catalysed by methyl acetate hydrolase: Rpdx1_0161.
* Succinate <=> Fumarate. Quinone + Succinate <=> Hydroquinone + Fumarate (R02164, EC 1.3.5.1). Catalysed by succinate dehydrogenase flavoprotein subunit: Rpdx1_0419; succinate dehydrogenase iron-sulfur subunit: Rpdx1_0420.
* (R)-Malate <=> Pyruvate. (R)-Malate + NAD+ <=> Pyruvate + CO2 + NADH + H+ (R00215, EC 1.1.1.83). Catalysed by tartrate dehydrogenase/decarboxylase / D-malate dehydrogenase: Rpdx1_3789.
* Pyruvate => (S)-2-Acetolactate. (S)-2-Acetolactate + CO2 <=> 2 Pyruvate (R00226, EC 2.2.1.6). Catalysed by acetolactate synthase I/II/III large subunit: Rpdx1_1433, Rpdx1_1581, Rpdx1_2443, Rpdx1_3482, Rpdx1_3508, Rpdx1_3904; acetolactate synthase I/III small subunit: Rpdx1_3481.
* Diacetyl => (S)-Acetoin. Diacetyl + NADH + H+ <=> (S)-Acetoin + NAD+ (R09078, EC 1.1.1.304). Catalysed by meso-butanediol dehydrogenase / (S,S)-butanediol dehydrogenase / diacetyl reductase: Rpdx1_2744.
* (S)-Acetoin <=> (S,S)-Butane-2,3-diol. (S,S)-Butane-2,3-diol + NAD+ <=> (S)-Acetoin + NADH + H+ (R03707, EC 1.1.1.76). Catalysed by meso-butanediol dehydrogenase / (S,S)-butanediol dehydrogenase / diacetyl reductase: Rpdx1_2744.
* Pyruvate => Acetyl-CoA. 2 Reduced ferredoxin + Acetyl-CoA + CO2 + 2 H+ <=> 2 Oxidized ferredoxin + Pyruvate + CoA (R01196, EC 1.2.7.1, 1.2.7.11). Catalysed by 2-oxoglutarate/2-oxoacid ferredoxin oxidoreductase subunit alpha: Rpdx1_4216; 2-oxoglutarate/2-oxoacid ferredoxin oxidoreductase subunit beta: Rpdx1_4215; pyruvate-ferredoxin/flavodoxin oxidoreductase: Rpdx1_4896.
* Butanoyl-CoA => Crotonoyl-CoA. Butanoyl-CoA + FAD <=> FADH2 + Crotonoyl-CoA (R01175, EC 1.3.8.1). Catalysed by butyryl-CoA dehydrogenase: Rpdx1_3600.
* Crotonoyl-CoA <=> (S)-3-Hydroxybutanoyl-CoA. (S)-3-Hydroxybutanoyl-CoA <=> Crotonoyl-CoA + H2O (R03026, EC 4.2.1.150, 4.2.1.17). Catalysed by enoyl-CoA hydratase: Rpdx1_3713; short-chain-enoyl-CoA hydratase: Rpdx1_2700, Rpdx1_4554; 3-hydroxyacyl-CoA dehydrogenase / enoyl-CoA hydratase / 3-hydroxybutyryl-CoA epimerase: Rpdx1_0979.
* (S)-3-Hydroxybutanoyl-CoA <=> Acetoacetyl-CoA. (S)-3-Hydroxybutanoyl-CoA + NAD+ <=> Acetoacetyl-CoA + NADH + H+ (R01975, EC 1.1.1.35). Catalysed by 3-hydroxyacyl-CoA dehydrogenase / enoyl-CoA hydratase / 3-hydroxybutyryl-CoA epimerase: Rpdx1_0979; 3-hydroxyacyl-CoA dehydrogenase: Rpdx1_1632.
* (S)-3-Hydroxybutanoyl-CoA <=> Acetoacetyl-CoA. (S)-3-Hydroxybutanoyl-CoA + NADP+ <=> Acetoacetyl-CoA + NADPH + H+ (R01976, EC 1.1.1.157). Catalysed by 3-hydroxybutyryl-CoA dehydrogenase: Rpdx1_4925.
* (S)-3-Hydroxybutanoyl-CoA <=> (R)-3-Hydroxybutanoyl-CoA (R03276, EC 5.1.2.3). Catalysed by 3-hydroxyacyl-CoA dehydrogenase / enoyl-CoA hydratase / 3-hydroxybutyryl-CoA epimerase: Rpdx1_0979.
* (R)-3-Hydroxybutanoyl-CoA <=> Acetoacetyl-CoA. (R)-3-Hydroxybutanoyl-CoA + NADP+ <=> Acetoacetyl-CoA + NADPH + H+ (R01977, EC 1.1.1.36). Catalysed by acetoacetyl-CoA reductase: Rpdx1_0562.
* (R)-3-Hydroxybutanoyl-CoA <=> Poly-beta-hydroxybutyrate. n (R)-3-Hydroxybutanoyl-CoA <=> Poly-beta-hydroxybutyrate + n CoA (R04254, EC 2.3.1.304). Catalysed by poly[(R)-3-hydroxyalkanoate] polymerase subunit PhaC: Rpdx1_3015, Rpdx1_4462.
* Poly-beta-hydroxybutyrate <=> (R)-3-((R)-3-Hydroxybutanoyloxy)butanoate. Poly-beta-hydroxybutyrate + H2O <=> Poly[(R)-3-hydroxybutanoate]x + (R)-3-((R)-3-Hydroxybutanoyloxy)butanoate (R05118, EC 3.1.1.75). Catalysed by poly(3-hydroxybutyrate) depolymerase: Rpdx1_0656.
* 2-Hydroxyglutarate <=> 2-Hydroxyglutaryl-CoA. Acetyl-CoA + 2-Hydroxyglutarate <=> Acetate + 2-Hydroxyglutaryl-CoA (R04000, EC 2.8.3.12). Catalysed by glutaconate CoA-transferase, subunit A: Rpdx1_1189; glutaconate CoA-transferase, subunit B: Rpdx1_1190.
* meso-2,3-Butanediol <=> (R)-Acetoin. meso-2,3-Butanediol + NAD+ <=> (R)-Acetoin + NADH + H+ (R10505, EC 1.1.1.-). Catalysed by meso-butanediol dehydrogenase / (S,S)-butanediol dehydrogenase / diacetyl reductase: Rpdx1_2744.
